# 2-Oxocarboxylic acid metabolism - Escherichia coli O55:H7 CB9615 (EPEC)
KEGG pathway eok01210
Organism: Escherichia coli O55:H7 CB9615 (EPEC) (Prokaryotes > Bacteria > Enterobacteria > Escherichia)
Derived from the reference map by orthology, which does not show that the pathway is active here.
Class: Pathway map

2-Oxocarboxylic acids, also called 2-oxo acids and alpha-keto acids, are the most elementary set of metabolites that includes pyruvate (2-oxopropanoate), 2-oxobutanoate, oxaloacetate (2-oxosuccinate) and 2-oxoglutarate. This diagram illustrates the architecture of chain extension and modification reaction modules for 2-oxocarboxylic acids. The chain extension module RM001 is a tricarboxylic pathway where acetyl-CoA derived carbon is used to extend the chain length by one. The chain modification modules RM002 (including RM032) and RM033, together with a reductive amination step (RC00006 or RC00036), generate basic and branched-chain amino acids, respectively. The modification module RM030 is used in the biosynthesis of glucosinolates, a class of plant secondary metabolites, for conversion to oxime followed by addition of thio-glucose moiety. Furthermore, the chain extension from 2-oxoadipate to 2-oxosuberate is followed by coenzyme B biosynthesis in methonogenic archaea.

## Valine/isoleucine biosynthesis, pyruvate => valine / 2-oxobutanoate => isoleucine (module M00019, complete in this genome)
Step 1: Pyruvate => (S)-2-Acetolactate. (S)-2-Acetolactate + CO2 <=> 2 Pyruvate (R00226, EC 2.2.1.6). Catalysed by acetolactate synthase I/II/III large subunit: ilvI (G2583_0081), ilvB (G2583_4465), ilvG (G2583_4562); acetolactate synthase I/III small subunit: ilvH (G2583_0082), ilvN (G2583_4464); acetolactate synthase II small subunit: ilvM (G2583_4563).
Step 2: (S)-2-Acetolactate <=> 3-Hydroxy-3-methyl-2-oxobutanoic acid (R05071, EC 1.1.1.86). Catalysed by ketol-acid reductoisomerase: ilvC (G2583_4568).
Step 3: 3-Hydroxy-3-methyl-2-oxobutanoic acid => (R)-2,3-Dihydroxy-3-methylbutanoate. (R)-2,3-Dihydroxy-3-methylbutanoate + NADP+ <=> 3-Hydroxy-3-methyl-2-oxobutanoic acid + NADPH + H+ (R04440, EC 1.1.1.86). Catalysed by ketol-acid reductoisomerase: ilvC.
Alternative to steps 2-3: (S)-2-Acetolactate => (R)-2,3-Dihydroxy-3-methylbutanoate. (R)-2,3-Dihydroxy-3-methylbutanoate + NADP+ <=> (S)-2-Acetolactate + NADPH + H+ (R04439, EC 1.1.1.86). Catalysed by ketol-acid reductoisomerase: ilvC.
Step 4: (R)-2,3-Dihydroxy-3-methylbutanoate => 3-Methyl-2-oxobutanoic acid. (R)-2,3-Dihydroxy-3-methylbutanoate <=> 3-Methyl-2-oxobutanoic acid + H2O (R04441, EC 4.2.1.9). Catalysed by dihydroxy-acid dehydratase: ilvD (G2583_4565).
Step 5: 3-Methyl-2-oxobutanoic acid <=> L-Valine. L-Valine + 2-Oxoglutarate <=> 3-Methyl-2-oxobutanoic acid + L-Glutamate (R01214, EC 2.6.1.42). Catalysed by branched-chain amino acid aminotransferase: ilvE (G2583_4564).
Step 6: New starting compound: 2-Oxobutanoate => (S)-2-Aceto-2-hydroxybutanoate. Pyruvate + 2-Oxobutanoate <=> (S)-2-Aceto-2-hydroxybutanoate + CO2 (R08648, EC 2.2.1.6). Catalysed by acetolactate synthase I/II/III large subunit: ilvI, ilvB, ilvG; acetolactate synthase I/III small subunit: ilvH, ilvN; acetolactate synthase II small subunit: ilvM.
Step 7: (S)-2-Aceto-2-hydroxybutanoate <=> (R)-3-Hydroxy-3-methyl-2-oxopentanoate (R05069, EC 1.1.1.86). Catalysed by ketol-acid reductoisomerase: ilvC.
Step 8: (R)-3-Hydroxy-3-methyl-2-oxopentanoate => (R)-2,3-Dihydroxy-3-methylpentanoate. (R)-2,3-Dihydroxy-3-methylpentanoate + NADP+ <=> (R)-3-Hydroxy-3-methyl-2-oxopentanoate + NADPH + H+ (R05068, EC 1.1.1.86). Catalysed by ketol-acid reductoisomerase: ilvC.
Step 9: (R)-2,3-Dihydroxy-3-methylpentanoate => (S)-3-Methyl-2-oxopentanoic acid. (R)-2,3-Dihydroxy-3-methylpentanoate <=> (S)-3-Methyl-2-oxopentanoic acid + H2O (R05070, EC 4.2.1.9). Catalysed by dihydroxy-acid dehydratase: ilvD.
Step 10: (S)-3-Methyl-2-oxopentanoic acid <=> L-Isoleucine. L-Isoleucine + 2-Oxoglutarate <=> (S)-3-Methyl-2-oxopentanoic acid + L-Glutamate (R02199, EC 2.6.1.42). Catalysed by branched-chain amino acid aminotransferase: ilvE.

## Citrate cycle, first carbon oxidation, oxaloacetate => 2-oxoglutarate (module M00010, complete in this genome)
Step 1: Oxaloacetate + Acetyl-CoA => Citrate. Citrate + CoA <=> Acetyl-CoA + H2O + Oxaloacetate (R00351, EC 2.3.3.1, 2.3.3.5). Catalysed by citrate synthase: gltA (G2583_0875); 2-methylcitrate synthase: prpC (G2583_0443).
Step 2: Citrate => Isocitrate. Citrate <=> cis-Aconitate + H2O (R01325, EC 4.2.1.3). Catalysed by aconitate hydratase 2 / 2-methylisocitrate dehydratase: acnB (G2583_0122); aconitate hydratase A / 2-methylisocitrate dehydratase: acnA (G2583_1617). Then: Isocitrate <=> cis-Aconitate + H2O (R01900, EC 4.2.1.3). Catalysed by aconitate hydratase 2 / 2-methylisocitrate dehydratase: acnB; aconitate hydratase A / 2-methylisocitrate dehydratase: acnA. Alternatively: Citrate <=> Isocitrate (R01324, EC 4.2.1.3). Catalysed by aconitate hydratase 2 / 2-methylisocitrate dehydratase: acnB; aconitate hydratase A / 2-methylisocitrate dehydratase: acnA.
Step 3: Isocitrate => 2-Oxoglutarate. Isocitrate + NADP+ <=> Oxalosuccinate + NADPH + H+ (R01899, EC 1.1.1.42). Catalysed by isocitrate dehydrogenase: icd (G2583_1412). Then: Oxalosuccinate <=> 2-Oxoglutarate + CO2 (R00268, EC 1.1.1.42). Catalysed by isocitrate dehydrogenase: icd. Alternatively: Isocitrate + NADP+ <=> 2-Oxoglutarate + CO2 + NADPH + H+ (R00267, EC 1.1.1.42). Catalysed by isocitrate dehydrogenase: icd.

## Ornithine biosynthesis, glutamate => ornithine (module M00028, complete in this genome)
Step 1: L-Glutamate => N-Acetyl-L-glutamate. Acetyl-CoA + L-Glutamate <=> CoA + N-Acetyl-L-glutamate (R00259, EC 2.3.1.1). Catalysed by amino-acid N-acetyltransferase: argA (G2583_3472).
Step 2: N-Acetyl-L-glutamate => N-Acetyl-L-glutamate 5-phosphate. ATP + N-Acetyl-L-glutamate <=> ADP + N-Acetyl-L-glutamate 5-phosphate (R02649, EC 2.7.2.8). Catalysed by acetylglutamate kinase: argB (G2583_4771).
Step 3: N-Acetyl-L-glutamate 5-phosphate => N-Acetyl-L-glutamate 5-semialdehyde. N-Acetyl-L-glutamate 5-semialdehyde + Orthophosphate + NADP+ <=> N-Acetyl-L-glutamate 5-phosphate + NADPH + H+ (R03443, EC 1.2.1.38). Catalysed by N-acetyl-gamma-glutamyl-phosphate reductase: argC (G2583_4770).
Step 4: N-Acetyl-L-glutamate 5-semialdehyde => N-Acetylornithine. N-Acetylornithine + 2-Oxoglutarate <=> N-Acetyl-L-glutamate 5-semialdehyde + L-Glutamate (R02283, EC 2.6.1.11). Catalysed by acetylornithine/N-succinyldiaminopimelate aminotransferase: argD (G2583_4065).
Step 5: N-Acetylornithine => L-Ornithine. N-Acetylornithine + H2O <=> Acetate + L-Ornithine (R00669, EC 3.5.1.16). Catalysed by acetylornithine deacetylase: argE (G2583_4769).

## Leucine biosynthesis, 2-oxoisovalerate => 2-oxoisocaproate (module M00432, complete in this genome)
Step 1: 3-Methyl-2-oxobutanoic acid + Acetyl-CoA => alpha-Isopropylmalate. alpha-Isopropylmalate + CoA <=> Acetyl-CoA + 3-Methyl-2-oxobutanoic acid + H2O (R01213, EC 2.3.3.13). Catalysed by 2-isopropylmalate synthase: leuA (G2583_0078).
Step 2: alpha-Isopropylmalate => (2R,3S)-3-Isopropylmalate. alpha-Isopropylmalate <=> 2-Isopropylmaleate + H2O (R03968, EC 4.2.1.33). Catalysed by 3-isopropylmalate/(R)-2-methylmalate dehydratase large subunit: leuC (G2583_0076); 3-isopropylmalate/(R)-2-methylmalate dehydratase small subunit: leuD (G2583_0075). Then: (2R,3S)-3-Isopropylmalate <=> 2-Isopropylmaleate + H2O (R04001, EC 4.2.1.33). Catalysed by 3-isopropylmalate/(R)-2-methylmalate dehydratase large subunit: leuC; 3-isopropylmalate/(R)-2-methylmalate dehydratase small subunit: leuD.
Step 3: (2R,3S)-3-Isopropylmalate => 4-Methyl-2-oxopentanoate. (2R,3S)-3-Isopropylmalate + NAD+ <=> (2S)-2-Isopropyl-3-oxosuccinate + NADH + H+ (R04426, EC 1.1.1.85). Catalysed by 3-isopropylmalate dehydrogenase: leuB (G2583_0077). Then: 4-Methyl-2-oxopentanoate + CO2 <=> (2S)-2-Isopropyl-3-oxosuccinate (R01652). Non-enzymatic.

## Pyruvate oxidation, pyruvate => acetyl-CoA (module M00307, complete in this genome)
Step 1: Pyruvate + Thiamin diphosphate => 2-(alpha-Hydroxyethyl)thiamine diphosphate. Pyruvate + Thiamin diphosphate <=> 2-(alpha-Hydroxyethyl)thiamine diphosphate + CO2 (R00014, EC 1.2.4.1, 2.2.1.6). Catalysed by pyruvate dehydrogenase E1 component: aceE (G2583_0118); acetolactate synthase I/II/III large subunit: ilvI, ilvB, ilvG; acetolactate synthase I/III small subunit: ilvH, ilvN; acetolactate synthase II small subunit: ilvM.
Step 2: 2-(alpha-Hydroxyethyl)thiamine diphosphate + Enzyme N6-(lipoyl)lysine <=> [Dihydrolipoyllysine-residue acetyltransferase] S-acetyldihydrolipoyllysine + Thiamin diphosphate (R03270, EC 1.2.4.1). Catalysed by pyruvate dehydrogenase E1 component: aceE.
Step 3: [Dihydrolipoyllysine-residue acetyltransferase] S-acetyldihydrolipoyllysine => Acetyl-CoA + Enzyme N6-(dihydrolipoyl)lysine. Acetyl-CoA + Enzyme N6-(dihydrolipoyl)lysine <=> CoA + [Dihydrolipoyllysine-residue acetyltransferase] S-acetyldihydrolipoyllysine (R02569, EC 2.3.1.12). Catalysed by pyruvate dehydrogenase E2 component (dihydrolipoyllysine-residue acetyltransferase): aceF (G2583_0119).
Alternative to steps 1-3: Pyruvate => Acetyl-CoA. Pyruvate + CoA + NAD+ <=> Acetyl-CoA + CO2 + NADH + H+ (R00209, EC 1.2.1.104). Catalysed by pyruvate dehydrogenase E1 component: aceE; dihydrolipoyl dehydrogenase: lpd (G2583_0120); pyruvate dehydrogenase E2 component (dihydrolipoyllysine-residue acetyltransferase): aceF. Alternatively: 2 Reduced ferredoxin + Acetyl-CoA + CO2 + 2 H+ <=> 2 Oxidized ferredoxin + Pyruvate + CoA (R01196, EC 1.2.7.1). Catalysed by pyruvate-ferredoxin/flavodoxin oxidoreductase: ydbK (G2583_1754). Alternatively: Pyruvate + CoA + Oxidized flavodoxin <=> Acetyl-CoA + CO2 + Reduced flavodoxin (R10866, EC 1.2.8.1). Catalysed by pyruvate-ferredoxin/flavodoxin oxidoreductase: ydbK.
Step 4: Enzyme N6-(dihydrolipoyl)lysine => Enzyme N6-(lipoyl)lysine. Enzyme N6-(dihydrolipoyl)lysine + NAD+ <=> Enzyme N6-(lipoyl)lysine + NADH + H+ (R07618, EC 1.8.1.4). Catalysed by dihydrolipoyl dehydrogenase: lpd.

## Isoleucine biosynthesis, pyruvate => 2-oxobutanoate (module M00535, partly present)
Step 1: Pyruvate => (R)-2-Methylmalate. Reaction R07399. No gene is listed for this step.
Step 2: (R)-2-Methylmalate => 2-Methylmaleate. (R)-2-Methylmalate <=> 2-Methylmaleate + H2O (R03896, EC 4.2.1.35). Catalysed by 3-isopropylmalate/(R)-2-methylmalate dehydratase large subunit: leuC; 3-isopropylmalate/(R)-2-methylmalate dehydratase small subunit: leuD.
Step 3: 2-Methylmaleate => D-erythro-3-Methylmalate. 2-Methylmaleate + H2O <=> D-erythro-3-Methylmalate (R03898, EC 4.2.1.35). Catalysed by 3-isopropylmalate/(R)-2-methylmalate dehydratase large subunit: leuC; 3-isopropylmalate/(R)-2-methylmalate dehydratase small subunit: leuD.
Step 4: D-erythro-3-Methylmalate => 2-Oxobutanoate. 2-Oxobutanoate + CO2 + NADH + H+ <=> D-erythro-3-Methylmalate + NAD+ (R00994, EC 1.1.1.85). Catalysed by 3-isopropylmalate dehydrogenase: leuB.

## Further reactions
L-Aspartate => 4-Phospho-L-aspartate. ATP + L-Aspartate <=> ADP + 4-Phospho-L-aspartate (R00480, EC 2.7.2.4). Catalysed by aspartate kinase: lysC (G2583_4849).
4-Phospho-L-aspartate => L-Aspartate 4-semialdehyde. L-Aspartate 4-semialdehyde + Orthophosphate + NADP+ <=> 4-Phospho-L-aspartate + NADPH + H+ (R02291, EC 1.2.1.11). Catalysed by aspartate-semialdehyde dehydrogenase: asd (G2583_4134).
2-Oxoglutarate <=> L-Glutamate. L-Alanine + 2-Oxoglutarate <=> Pyruvate + L-Glutamate (R00258, EC 2.6.1.2). Catalysed by alanine-synthesizing transaminase: yfbQ (G2583_2827).
Links 2-Oxoglutarate + L-Phenylalanine and L-Glutamate + Phenylpyruvate. L-Phenylalanine + 2-Oxoglutarate <=> Phenylpyruvate + L-Glutamate (R00694, EC 2.6.1.1). Catalysed by aspartate aminotransferase: aspC (G2583_1163).
Links 2-Oxoglutarate + L-Tyrosine and L-Glutamate + 3-(4-Hydroxyphenyl)pyruvate. L-Tyrosine + 2-Oxoglutarate <=> 3-(4-Hydroxyphenyl)pyruvate + L-Glutamate (R00734, EC 2.6.1.1). Catalysed by aspartate aminotransferase: aspC.
2-Oxoglutarate => Succinyl-CoA. 2-Oxoglutarate + CoA + NAD+ <=> Succinyl-CoA + CO2 + NADH + H+ (R08549, EC 1.2.1.105). Catalysed by 2-oxoglutarate dehydrogenase E1 component: sucA (G2583_0881); dihydrolipoyl dehydrogenase: lpd; 2-oxoglutarate dehydrogenase E2 component (dihydrolipoamide succinyltransferase): sucB (G2583_0882).
2-Oxoadipate => Glutaryl-CoA. 2-Oxoadipate + CoA + NAD+ <=> Glutaryl-CoA + CO2 + NADH + H+ (R01933, EC 1.2.1.-). Catalysed by dihydrolipoyl dehydrogenase: lpd; 2-oxoglutarate dehydrogenase E2 component (dihydrolipoamide succinyltransferase): sucB.
3-Methyl-2-oxobutanoic acid => 2-Methylpropanoyl-CoA. 3-Methyl-2-oxobutanoic acid + CoA + NAD+ <=> 2-Methylpropanoyl-CoA + CO2 + NADH + H+ (R01210, EC 1.2.1.25). Catalysed by dihydrolipoyl dehydrogenase: lpd.
2-Oxobutanoate <=> (S)-2-Aminobutanoate. (S)-2-Aminobutanoate + 2-Oxoglutarate <=> 2-Oxobutanoate + L-Glutamate (R10991, EC 2.6.1.42). Catalysed by branched-chain amino acid aminotransferase: ilvE.
(S)-3-Methyl-2-oxopentanoic acid => (S)-2-Methylbutanoyl-CoA. (S)-3-Methyl-2-oxopentanoic acid + CoA + NAD+ <=> (S)-2-Methylbutanoyl-CoA + CO2 + NADH + H+ (R03171, EC 1.2.1.25). Catalysed by dihydrolipoyl dehydrogenase: lpd.
Oxaloacetate <=> L-Aspartate. L-Aspartate + 2-Oxoglutarate <=> Oxaloacetate + L-Glutamate (R00355, EC 2.6.1.1). Catalysed by aspartate aminotransferase: aspC.
alpha-Isopropylmalate => (2R,3S)-3-Isopropylmalate. (2R,3S)-3-Isopropylmalate <=> alpha-Isopropylmalate (R10170, EC 4.2.1.33). Catalysed by 3-isopropylmalate/(R)-2-methylmalate dehydratase large subunit: leuC; 3-isopropylmalate/(R)-2-methylmalate dehydratase small subunit: leuD.
(2R,3S)-3-Isopropylmalate => 4-Methyl-2-oxopentanoate. (2R,3S)-3-Isopropylmalate + NAD+ <=> 4-Methyl-2-oxopentanoate + CO2 + NADH + H+ (R10052, EC 1.1.1.85). Catalysed by 3-isopropylmalate dehydrogenase: leuB.
4-Methyl-2-oxopentanoate <=> L-Leucine. L-Leucine + 2-Oxoglutarate <=> 4-Methyl-2-oxopentanoate + L-Glutamate (R01090, EC 2.6.1.42). Catalysed by branched-chain amino acid aminotransferase: ilvE.
4-Methyl-2-oxopentanoate => 3-Methylbutanoyl-CoA. 4-Methyl-2-oxopentanoate + CoA + NAD+ <=> 3-Methylbutanoyl-CoA + CO2 + NADH + H+ (R01651, EC 1.2.1.25). Catalysed by dihydrolipoyl dehydrogenase: lpd.
2-(2'-Methylthio)ethylmalic acid <=> 3-(2'-Methylthio)ethylmalic acid (R08620, EC 4.2.1.170). Catalysed by 3-isopropylmalate/(R)-2-methylmalate dehydratase large subunit: leuC.
Links 2-Oxo-5-methylthiopentanoic acid and Homomethionine. 2-Oxo-5-methylthiopentanoic acid + L-Amino acid <=> Homomethionine + 2-Oxo acid (R08622, EC 2.6.1.-). Catalysed by branched-chain amino acid aminotransferase: ilvE.
2-(3'-Methylthio)propylmalic acid <=> 3-(3'-Methylthio)propylmalic acid (R08624, EC 4.2.1.170). Catalysed by 3-isopropylmalate/(R)-2-methylmalate dehydratase large subunit: leuC.
Links 2-Oxo-6-methylthiohexanoic acid and Dihomomethionine. 2-Oxo-6-methylthiohexanoic acid + L-Amino acid <=> Dihomomethionine + 2-Oxo acid (R08626, EC 2.6.1.-). Catalysed by branched-chain amino acid aminotransferase: ilvE.
2-(4'-Methylthio)butylmalic acid <=> 3-(4'-Methylthio)butylmalic acid (R08628, EC 4.2.1.170). Catalysed by 3-isopropylmalate/(R)-2-methylmalate dehydratase large subunit: leuC.
2-(5'-Methylthio)pentylmalic acid <=> 3-(5'-Methylthio)pentylmalic acid (R08634, EC 4.2.1.170). Catalysed by 3-isopropylmalate/(R)-2-methylmalate dehydratase large subunit: leuC.
2-(6'-Methylthio)hexylmalic acid <=> 3-(6'-Methylthio)hexylmalic acid (R08641, EC 4.2.1.170). Catalysed by 3-isopropylmalate/(R)-2-methylmalate dehydratase large subunit: leuC.
2-(7'-Methylthio)heptylmalic acid <=> 3-(7'-Methylthio)heptylmalic acid (R08645, EC 4.2.1.170). Catalysed by 3-isopropylmalate/(R)-2-methylmalate dehydratase large subunit: leuC.

## Modules complete in this genome
Valine/isoleucine biosynthesis, pyruvate => valine / 2-oxobutanoate => isoleucine (M00019)
Ornithine biosynthesis, glutamate => ornithine (M00028)
Citrate cycle, first carbon oxidation, oxaloacetate => 2-oxoglutarate (M00010)
Citrate cycle, second carbon oxidation, 2-oxoglutarate => oxaloacetate (M00011)
Leucine biosynthesis, 2-oxoisovalerate => 2-oxoisocaproate (M00432)
Pyruvate oxidation, pyruvate => acetyl-CoA (M00307)
